One subsystem of Lactobacillus paracasei COM0101 (Tjmoutinho/Lactobacillus), a genome-scale metabolic model of Lacticaseibacillus paracasei COM0101: 3 reactions and 5 genes.
The model file names no subsystems; reactions are grouped by the subsystem or pathway that their identifiers have in BiGG, VMH, KEGG or MetaCyc, so a group may be only a fragment of its pathway.

reaction | equation | compartment | EC | gene rule | PMID
glycerol:NAD+ 2-oxidoreductase | NAD + Glycerol <-> NADH + H+ + Glycerone | cytosol | 1.1.1.6 | 1226299_._3_._peg_._568 or 1226299_._3_._peg_._568 | -
ATP:glycerol 3-phosphotransferase | ATP + Glycerol <-> ADP + H+ + Glycerol-3-phosphate | cytosol | 2.7.1.30 | 1226299_._3_._peg_._1816 or 1226299_._3_._peg_._2157 | -
Glycerol:NAD+ oxidoreductase | NAD + Glycerol <-> NADH + H+ + D-Glyceraldehyde | cytosol | 1.1.1.-, 1.1.1.1, 1.1.1.21 | 1226299_._3_._peg_._1415 or 1226299_._3_._peg_._833 | -

Subsystem: Glycerolipid metabolism